A KEGG organism pathway
Organism: Falco peregrinus (peregrine falcon) (Eukaryotes > Animals > Birds > Falconiformes)
Genes are placed on KEGG's reference pathway by orthology. The organism may not use every step.

[Reaction sequence 1]
Step 1: Oxaloacetate + Acetyl-CoA => Citrate. Citrate + CoA <=> Acetyl-CoA + H2O + Oxaloacetate (R00351, EC 2.3.3.1). Catalysed by citrate synthase: CS (101913088).
Step 2: Citrate => Isocitrate. Citrate <=> cis-Aconitate + H2O (R01325, EC 4.2.1.3). Catalysed by aconitate hydratase: ACO1 (101916579), ACO2 (101923757). Then: Isocitrate <=> cis-Aconitate + H2O (R01900, EC 4.2.1.3). Catalysed by aconitate hydratase: ACO1, ACO2. Alternatively: Citrate <=> Isocitrate (R01324, EC 4.2.1.3). Catalysed by aconitate hydratase: ACO1, ACO2.
Step 3: Isocitrate => 2-Oxoglutarate. Isocitrate + NADP+ <=> Oxalosuccinate + NADPH + H+ (R01899, EC 1.1.1.42). Catalysed by isocitrate dehydrogenase: IDH2 (101921293), IDH1 (101923467). Then: Oxalosuccinate <=> 2-Oxoglutarate + CO2 (R00268, EC 1.1.1.42). Catalysed by isocitrate dehydrogenase: IDH2, IDH1. Alternatively: Isocitrate + NADP+ <=> 2-Oxoglutarate + CO2 + NADPH + H+ (R00267, EC 1.1.1.42). Catalysed by isocitrate dehydrogenase: IDH2, IDH1. Alternatively: Isocitrate + NAD+ <=> 2-Oxoglutarate + CO2 + NADH + H+ (R00709, EC 1.1.1.41). Catalysed by isocitrate dehydrogenase (NAD+): IDH3A (101911234), IDH3B (101924179).

[Further reactions]
3-Methyl-2-oxobutanoic acid <=> L-Valine. L-Valine + 2-Oxoglutarate <=> 3-Methyl-2-oxobutanoic acid + L-Glutamate (R01214, EC 2.6.1.42). Catalysed by branched-chain amino acid aminotransferase: BCAT1 (101923132).
(S)-3-Methyl-2-oxopentanoic acid <=> L-Isoleucine. L-Isoleucine + 2-Oxoglutarate <=> (S)-3-Methyl-2-oxopentanoic acid + L-Glutamate (R02199, EC 2.6.1.42). Catalysed by branched-chain amino acid aminotransferase: BCAT1.
N-Acetylornithine => L-Ornithine. N-Acetylornithine + H2O <=> Acetate + L-Ornithine (R00669, EC 3.5.1.14). Catalysed by aminoacylase: ACY1 (101918277).
2-Oxoglutarate <=> L-Glutamate. L-Alanine + 2-Oxoglutarate <=> Pyruvate + L-Glutamate (R00258, EC 2.6.1.2). Catalysed by alanine transaminase: GPT2 (101911152), GPT (101921824).
Links 2-Oxoglutarate + L-Phenylalanine and L-Glutamate + Phenylpyruvate. L-Phenylalanine + 2-Oxoglutarate <=> Phenylpyruvate + L-Glutamate (R00694, EC 2.6.1.1). Catalysed by aspartate aminotransferase, cytoplasmic: GOT1 (101916769); aspartate aminotransferase, mitochondrial: GOT2 (101921431).
Links 2-Oxoglutarate + L-Tyrosine and L-Glutamate + 3-(4-Hydroxyphenyl)pyruvate. L-Tyrosine + 2-Oxoglutarate <=> 3-(4-Hydroxyphenyl)pyruvate + L-Glutamate (R00734, EC 2.6.1.1). Catalysed by aspartate aminotransferase, cytoplasmic: GOT1; aspartate aminotransferase, mitochondrial: GOT2.
2-Oxoglutarate => Succinyl-CoA. 2-Oxoglutarate + CoA + NAD+ <=> Succinyl-CoA + CO2 + NADH + H+ (R08549, EC 1.2.1.105). Catalysed by 2-oxoglutarate dehydrogenase E1 component: OGDHL (101920361), OGDH (101924442); dihydrolipoyl dehydrogenase: DLD (101913453); 2-oxoglutarate dehydrogenase E2 component (dihydrolipoamide succinyltransferase): DLST (101911950).
2-Oxoadipate => Glutaryl-CoA. 2-Oxoadipate + CoA + NAD+ <=> Glutaryl-CoA + CO2 + NADH + H+ (R01933, EC 1.2.1.-). Catalysed by dihydrolipoyl dehydrogenase: DLD; 2-oxoglutarate dehydrogenase E2 component (dihydrolipoamide succinyltransferase): DLST; 2-oxoadipate dehydrogenase E1 component: DHTKD1 (101914531).
2-Oxoadipate <=> L-2-Aminoadipate. L-2-Aminoadipate + 2-Oxoglutarate <=> 2-Oxoadipate + L-Glutamate (R01939, EC 2.6.1.39). Catalysed by kynurenine/2-aminoadipate aminotransferase: AADAT (101916601).
Pyruvate => Acetyl-CoA. Pyruvate + CoA + NAD+ <=> Acetyl-CoA + CO2 + NADH + H+ (R00209, EC 1.2.1.104). Catalysed by pyruvate dehydrogenase E1 component subunit alpha: PDHA1 (101915371); pyruvate dehydrogenase E1 component subunit beta: PDHB (101922460); dihydrolipoyl dehydrogenase: DLD; pyruvate dehydrogenase E2 component (dihydrolipoyllysine-residue acetyltransferase): DLAT (101914870).
3-Methyl-2-oxobutanoic acid => 2-Methylpropanoyl-CoA. 3-Methyl-2-oxobutanoic acid + CoA + NAD+ <=> 2-Methylpropanoyl-CoA + CO2 + NADH + H+ (R01210, EC 1.2.1.25). Catalysed by 2-oxoisovalerate dehydrogenase E1 component subunit alpha: BCKDHA (101913651); 2-oxoisovalerate dehydrogenase E1 component subunit beta: BCKDHB (101918832); dihydrolipoyl dehydrogenase: DLD; 2-oxoisovalerate dehydrogenase E2 component (dihydrolipoyl transacylase): DBT (101920774).
2-Oxobutanoate <=> (S)-2-Aminobutanoate. (S)-2-Aminobutanoate + 2-Oxoglutarate <=> 2-Oxobutanoate + L-Glutamate (R10991, EC 2.6.1.42). Catalysed by branched-chain amino acid aminotransferase: BCAT1.
2-Oxobutanoate <=> (S)-2-Aminobutanoate. L-Alanine + 2-Oxobutanoate <=> Pyruvate + (S)-2-Aminobutanoate (R10992, EC 2.6.1.44). Catalysed by alanine-glyoxylate transaminase / (R)-3-amino-2-methylpropionate-pyruvate transaminase: AGXT2 (101911080).
(S)-3-Methyl-2-oxopentanoic acid => (S)-2-Methylbutanoyl-CoA. (S)-3-Methyl-2-oxopentanoic acid + CoA + NAD+ <=> (S)-2-Methylbutanoyl-CoA + CO2 + NADH + H+ (R03171, EC 1.2.1.25). Catalysed by 2-oxoisovalerate dehydrogenase E1 component subunit alpha: BCKDHA; 2-oxoisovalerate dehydrogenase E1 component subunit beta: BCKDHB; dihydrolipoyl dehydrogenase: DLD; 2-oxoisovalerate dehydrogenase E2 component (dihydrolipoyl transacylase): DBT.
Oxaloacetate <=> L-Aspartate. L-Aspartate + 2-Oxoglutarate <=> Oxaloacetate + L-Glutamate (R00355, EC 2.6.1.1). Catalysed by aspartate aminotransferase, cytoplasmic: GOT1; aspartate aminotransferase, mitochondrial: GOT2.
4-Methyl-2-oxopentanoate <=> L-Leucine. L-Leucine + 2-Oxoglutarate <=> 4-Methyl-2-oxopentanoate + L-Glutamate (R01090, EC 2.6.1.42). Catalysed by branched-chain amino acid aminotransferase: BCAT1.
4-Methyl-2-oxopentanoate => 3-Methylbutanoyl-CoA. 4-Methyl-2-oxopentanoate + CoA + NAD+ <=> 3-Methylbutanoyl-CoA + CO2 + NADH + H+ (R01651, EC 1.2.1.25). Catalysed by 2-oxoisovalerate dehydrogenase E1 component subunit alpha: BCKDHA; 2-oxoisovalerate dehydrogenase E1 component subunit beta: BCKDHB; dihydrolipoyl dehydrogenase: DLD; 2-oxoisovalerate dehydrogenase E2 component (dihydrolipoyl transacylase): DBT.
L-Alanine <=> Pyruvate. L-Alanine + Glyoxylate <=> Pyruvate + Glycine (R00369, EC 2.6.1.44). Catalysed by alanine-glyoxylate transaminase / (R)-3-amino-2-methylpropionate-pyruvate transaminase: AGXT2; alanine-glyoxylate transaminase / serine-glyoxylate transaminase / serine-pyruvate transaminase: AGXT (101924050).
Links 2-Oxo-5-methylthiopentanoic acid and Homomethionine. 2-Oxo-5-methylthiopentanoic acid + L-Amino acid <=> Homomethionine + 2-Oxo acid (R08622, EC 2.6.1.-). Catalysed by branched-chain amino acid aminotransferase: BCAT1.
Links 2-Oxo-6-methylthiohexanoic acid and Dihomomethionine. 2-Oxo-6-methylthiohexanoic acid + L-Amino acid <=> Dihomomethionine + 2-Oxo acid (R08626, EC 2.6.1.-). Catalysed by branched-chain amino acid aminotransferase: BCAT1.

The pathway described above: 2-Oxocarboxylic acid metabolism - Falco peregrinus (peregrine falcon)
KEGG pathway fpg01210
Class: Pathway map

[Modules complete in this genome]
Lysine degradation, lysine => saccharopine => acetoacetyl-CoA (M00032)
Citrate cycle, first carbon oxidation, oxaloacetate => 2-oxoglutarate (M00010)
Citrate cycle, second carbon oxidation, 2-oxoglutarate => oxaloacetate (M00011)
Pyruvate oxidation, pyruvate => acetyl-CoA (M00307)
